Nicotinate and nicotinamide metabolism in Petroclostridium xylanilyticum
Subsystem of 1792311.0 (lanl/friendlyNets), a genome-scale metabolic model of Petroclostridium xylanilyticum. It holds 15 reactions and 12 genes.
The model file names no subsystems; reactions are grouped by the subsystem or pathway that their identifiers have in BiGG, VMH, KEGG or MetaCyc, so a group may be only a fragment of its pathway.

1. Nicotinamide ribonucleotide phosphohydrolase, EC 3.1.3.5
   Nicotinamide ribonucleotide + H2O -> N-Ribosylnicotinamide + Phosphate  (cytosol)
   Genes: WP_094550879.1

2. N-Ribosylnicotinamide:orthophosphate ribosyltransferase, EC 2.4.2.1
   Phosphate + N-Ribosylnicotinamide <-> Nicotinamide + H+ + Ribose 1-phosphate  (cytosol)
   Genes: WP_094547953.1 or WP_094547953.1

3. Nicotinate D-ribonucleoside:orthophosphate ribosyltransferase, EC 2.4.2.1
   Phosphate + Nicotinate D-ribonucleoside <-> H+ + Niacin + Ribose 1-phosphate  (cytosol)
   Genes: WP_094547953.1

4. nicotinic acid mononucleotide pyrophosphorylase, EC 2.4.2.11, 6.3.4.21
   Niacin + H2O + ATP + PRPP -> ADP + Phosphate + PPi + H+ + Nicotinate ribonucleotide  (cytosol)
   Genes: WP_094547314.1

5. Nicotinate D-ribonucleotide phosphohydrolase, EC 3.1.3.5
   Nicotinate ribonucleotide + H2O -> Nicotinate D-ribonucleoside + Phosphate  (cytosol)
   Genes: WP_094550879.1 or WP_094548473.1 or WP_094548477.1

6. Nicotinamide-D-ribonucleotide amidohydrolase, EC 3.5.1.42
   H2O + Nicotinamide ribonucleotide <-> NH3 + Nicotinate ribonucleotide  (cytosol)
   Genes: WP_094546557.1

7. ATP:nicotinamide-nucleotide adenylyltransferase, EC 2.7.7.1, 2.7.7.18
   ATP + Nicotinate ribonucleotide <-> Deamido-NAD + PPi  (cytosol)
   Genes: WP_094547897.1

8. deamido-NAD+:ammonia ligase (AMP-forming), EC 6.3.1.5, 6.3.5.1
   ATP + NH3 + Deamido-NAD -> NAD + PPi + AMP + 2 H+  (cytosol)
   Genes: WP_094548591.1

9. Nicotinate D-ribonucleotide:diphosphate phosphoribosyltransferase, EC 2.4.2.11
   PPi + Nicotinate ribonucleotide <-> PRPP + Niacin  (cytosol)
   Genes: WP_094547314.1

10. Nicotinate-nucleotide:pyrophosphate phosphoribosyltransferase (carboxylating), EC 2.4.2.19
   H+ + PRPP + Quinolinate -> CO2 + PPi + Nicotinate ribonucleotide  (cytosol)
   Genes: WP_094552007.1

11. ATP:nicotinamide-nucleotide adenylyltransferase, EC 2.7.7.1, 2.7.7.18
   ATP + Nicotinamide ribonucleotide -> NAD + PPi  (cytosol)
   Genes: WP_094547897.1

12. ATP:NAD+ 2'-phosphotransferase, EC 2.7.1.23
   ATP + NAD -> NADP + ADP + H+  (cytosol)
   Genes: WP_094546975.1

13. L-aspartate:oxygen oxidoreductase, EC 1.4.3.16
   O2 + L-Aspartate -> H2O2 + H+ + Iminoaspartate  (cytosol)
   Genes: WP_094552005.1

14. glycerone phosphate:iminosuccinate alkyltransferase (cyclizing), EC 2.5.1.72
   Glycerone-phosphate + Iminoaspartate -> Quinolinate + 2 H2O + Phosphate  (cytosol)
   Genes: WP_094552003.1

15. L-aspartate:NADP+ oxidoreductase (deaminating), EC 1.4.1.21
   NADP + L-Aspartate -> NADPH + 2 H+ + Iminoaspartate  (cytosol)